Heme synthesis in Lactococcus lactis subsp cremoris MG1363
Subsystem of AGORA2 Lactococcus lactis subsp cremoris MG1363, a genome-scale metabolic model of Lactococcus lactis subsp cremoris MG1363, version 2.01. It holds 7 reactions and 2 genes.
Reactions are grouped by the subsystem they have in other AGORA2 strains.

- Fe2+ + Protoporphyrin => 2 H+ + Protoheme in the cytoplasm. Ferrochelatase, Cytosol, encoded by LLMG_RS04765. MetaNetX MNXR70157.
- L-Glutamate 1-semialdehyde <=> 5-Amino-4-oxopentanoate in the cytoplasm. glutamate-1-semialdehyde aminotransferase (EC 5.4.3.8), no gene assigned. MetaNetX MNXR2422.
- 2 5-Amino-4-oxopentanoate => 2 H2O + H+ + Porphobilinogen in the cytoplasm. Porphobilinogen Synthase (EC 4.2.1.24), no gene assigned. Rhea 24067; KEGG R00036; MetaNetX MNXR103095.
- H2O + 4 Porphobilinogen => Hydroxymethylbilane + 4 Ammonium in the cytoplasm. Hydroxymethylbilane Synthase (EC 2.5.1.61, 4.3.1.8), no gene assigned. Rhea 13188; KEGG R00084; MetaNetX MNXR100658.
- Hydroxymethylbilane => H2O + Uroporphyrinogen III in the cytoplasm. Uroporphyrinogen-Iii Synthase (EC 4.2.1.75), no gene assigned. KEGG R03165; MetaNetX MNXR105139.
- 4 H+ + Uroporphyrinogen III => 4 CO2 + Coproporphyrinogen III in the cytoplasm. Uroporphyrinogen Decarboxylase (Uroporphyrinogen Iii) (EC 4.1.1.37), no gene assigned. KEGG R03197; MetaNetX MNXR105140.
- Coproporphyrinogen III + 2 H+ + O2 => 2 CO2 + 2 H2O + Protoporphyrinogen IX in the cytoplasm. Coproporphyrinogen Oxidase (O2 Required) (EC 1.3.3.3), encoded by LLMG_RS07160. Rhea 18260; KEGG R03220; MetaNetX MNXR96880.

Genes: LLMG_RS07160, LLMG_RS04765